# Cardiolipin Biosynthesis CL(10:0/i-16:0/18:0/i-19:0) (SMP0181691, PW183383)

Organism: Homo sapiens
Category: Metabolic

## Summary
Cardiolipin (CL) is an important component of the inner mitochondrial membrane where it constitutes about 20% of the total lipid composition. It is essential for the optimal function of numerous enzymes that are involved in mitochondrial energy metabolism (Wikipedia). Cardiolipin biosynthesis occurs mainly in the mitochondria, but there also exists an alternative synthesis route for CDP-diacylglycerol that takes place in the endoplasmic reticulum. This second route may supplement this pathway. All membrane-localized enzymes are coloured dark green in the image. First, dihydroxyacetone phosphate (or glycerone phosphate) from glycolysis is used by the cytosolic enzyme glycerol-3-phosphate dehydrogenase [NAD(+)] to synthesize sn-glycerol 3-phosphate. Second, the mitochondrial outer membrane enzyme glycerol-3-phosphate acyltransferase esterifies an acyl-group to the sn-1 position of sn-glycerol 3-phosphate to form 1-acyl-sn-glycerol 3-phosphate (lysophosphatidic acid or LPA). Third, the enzyme 1-acyl-sn-glycerol-3-phosphate acyltransferase converts LPA into phosphatidic acid (PA or 1,2-diacyl-sn-glycerol 3-phosphate) by esterifying an acyl-group to the sn-2 position of the glycerol backbone. PA is then transferred to the inner mitochondrial membrane to continue cardiolipin synthesis. Fourth, magnesium-dependent phosphatidate cytidylyltransferase catalyzes the conversion of PA into CDP-diacylglycerol. Fifth, CDP-diacylglycerol--glycerol-3-phosphate 3-phosphatidyltransferase synthesizes phosphatidylglycerophosphate (PGP). Sixth, phosphatidylglycerophosphatase and protein-tyrosine phosphatase dephosphorylates PGP to form phosphatidylglycerol (PG). Last, cardiolipin synthase catalyzes the synthesis of cardiolipin by transferring a phosphatidyl group from a second CDP-diacylglycerol to PG. It requires a divalent metal cation cofactor.

## References
PMID 16678169, PMID 21173190, PMID 22409430, PMID 18238778, PMID 16460752, PMID 24549054, PMID 7772607, PMID 14702039, PMID 17974005